One subsystem of HOP_62_Zielinski_2017_core (PhysiCelldFBA/dfba_sbml_models), a genome-scale metabolic model of Homo sapiens: 6 reactions and 7 genes.
The model file names no subsystems; reactions are grouped by the subsystem or pathway that their identifiers have in BiGG, VMH, KEGG or MetaCyc, so a group may be only a fragment of its pathway.

- L-2-Aminoadipate [cytosol] + 2-Oxoglutarate [mitochondrion] ⇌ 2-Oxoglutarate [cytosol] + L-2-Aminoadipate [mitochondrion]. L-2-aminoadipate shuttle (cytosol/mitochondria), encoded by SLC25A21.
- L-2-Aminoadipate + 2-Oxoglutarate → 2-Oxoadipate + L-Glutamate in the cytosol. 2-aminoadipate transaminase, irreversible, encoded by AADAT or AADAT.
- 2-Oxoadipate + CoA + NAD+ → CO2 + Glutaryl-CoA + NADH in the mitochondrion. 2-Oxoadipate:lipoamde 2-oxidoreductase(decarboxylating and acceptor-succinylating) (mitochondria) (EC 1.2.1.52, 1.2.4.2, 1.8.1.4), encoded by (DLD and PDHX and DLST and OGDH) or (DLD and PDHX and DLST and OGDH).
- 2-Oxoglutarate + H+ + L-Lysine + NADH → H2O + NAD+ + L-Saccharopine in the mitochondrion. saccharopine dehydrogenase (NADP, L-lysine forming), mitochondrial (EC 1.5.1.8), encoded by AASS.
- H2O + NAD+ + L-Saccharopine → L-2-Aminoadipate 6-semialdehyde + L-Glutamate + H+ + NADH in the mitochondrion. saccharopine dehydrogenase (NAD, L-glutamate forming), mitochondrial (EC 1.5.1.10, 1.5.1.9), encoded by AASS.
- L-2-Aminoadipate 6-semialdehyde + H2O + NAD+ → L-2-Aminoadipate + 2 H+ + NADH in the mitochondrion. L-aminoadipate-semialdehyde dehydrogenase (NADH), mitochondrial (EC 1.2.1.31), no gene assigned.

Subsystem: Lysine metabolism